Vitamin B12 metabolism in Escherichia coli FDA506
Subsystem of AGORA2 Escherichia coli FDA506, a genome-scale metabolic model of Escherichia coli FDA506, version 2.01. It holds 21 reactions and 16 genes.

1. adenosylcobinamide amidohydrolase (ADCOBASr), EC 3.5.1.90
   adenosyl-cobyric acid + 1-Aminopropan-2-ol <=> Adenosyl cobinamide + H2O  (cytosol)
   Genes: WP_001322278.1

2. Adenosyl cobinamide kinase (ADOCBIK), EC 2.7.1.156
   Adenosyl cobinamide + ATP => Adenosyl cobinamide phosphate + ADP + H+  (cytosol)
   Genes: BE93_RS10080 or (WP_000951872.1 or BE93_RS22080)

3. Adenosyl cobinamide phosphate guanyltransferase (ACBIPGT), EC 2.7.1.156
   Adenosyl cobinamide phosphate + GTP + H+ => Adenosine-GDP-cobinamide + Diphosphate  (cytosol)
   Genes: 1005474.3.3171_35.peg

4. Adenosylcobalamin 5-phosphate synthase (ADOCBLS), EC 3.1.3.73
   Adenosine-GDP-cobinamide + N1-(alpha-D-ribosyl)-5,6-dimethylbenzimidazole => Adenosylcobalamin + GMP + H+  (cytosol)
   Genes: 1005474.3.3170_37.peg

5. cob(I)alamin adenosyltransferase (CBLAT), EC 2.5.1.17
   ATP + Cob(I)alamin + H+ <=> Adenosylcobalamin + triphosphate(5-)  (cytosol)

6. Cobinamide adenyltransferase (CBIAT), EC 2.5.1.17
   ATP + Cobinamide + H+ <=> Adenosyl cobinamide + triphosphate(5-)  (cytosol)
   Genes: BE93_RS14195 or BE93_RS18785

7. Adenosyl cobinamide kinase (GTP) (ADOCBIK2), EC 2.7.1.156
   Adenosyl cobinamide + GTP => Adenosyl cobinamide phosphate + GDP + H+  (cytosol)
   Genes: BE93_RS10080 or (WP_000951872.1 or BE93_RS22080)

8. adenosylcobinamide-phosphate synthase (ADCPS1), EC 6.3.1.10
   adenosyl-cobyric acid + 1-Aminopropan-2-ol + ATP => Adenosyl cobinamide + ADP + H+ + phosphate  (cytosol)
   Genes: 1005474.3.1961.peg

9. adenosylcobinamide-phosphate synthase (ADCPS2), EC 6.3.1.10
   adenosyl-cobyric acid + D-1-Aminopropan-2-ol O-phosphate + ATP => Adenosyl cobinamide phosphate + ADP + H+ + phosphate  (cytosol)
   Genes: 1005474.3.1961.peg

10. precorrin-4 C11-methyltransferase (CPC4MT), EC 2.1.1.133
   S-Adenosyl-L-methionine + cobalt-precorrin 4 => S-Adenosyl-L-homocysteine + cobalt-precorrin 5 + H+  (cytosol)

11. S adenosyl L methionine precorrin 1 C methyltransferase (P1CM)
   S-Adenosyl-L-methionine + Precorrin 1 <=> S-Adenosyl-L-homocysteine + dihydrosirohydrochlorin  (cytosol)
   Genes: BE93_RS03580

12. S adenosyl L methionine uroporphyrinogen III C methyltransferase (UPP3MT3)
   S-Adenosyl-L-methionine + Uroporphyrinogen III <=> S-Adenosyl-L-homocysteine + H+ + Precorrin 1  (cytosol)
   Genes: BE93_RS03580

13. sirohydrochlorin dehydrogenase (NAD) (SHCHD2), EC 1.3.1.76, 2.1.1.107
   dihydrosirohydrochlorin + NAD+ => H+ + NADH + sirohydrochlorin  (cytosol)
   Genes: 1005474.3.4592_1.peg or 1005474.3.4592_1.peg

14. sirohydrochlorin ferrochelatase (SHCHF), EC 2.1.1.107, 1.3.1.76, 4.99.1.4
   Fe2+ + sirohydrochlorin => 3 H+ + Siroheme  (cytosol)
   Genes: BE93_RS03580

15. precorrin-5 C1-methyltransferase (CPC5MT), EC 2.1.1.-
   S-Adenosyl-L-methionine + cobalt-precorrin 5 + H2O => Acetaldehyde + S-Adenosyl-L-homocysteine + cobalt-precorrin 6 + H+  (cytosol)

16. Oxygen Independent coproporphyrinogen-III oxidase (CPPPGO2), EC 1.3.99.22
   2 S-Adenosyl-L-methionine + Coproporphyrinogen III => 2 CO2 + 2 5-Deoxyadenosine + 2 L-methionine + Protoporphyrinogen IX  (cytosol)
   Genes: BE93_RS00860

17. protoporphyrinogen oxidase (anaerobic) (PPPGO3), EC 1.3.3.4
   3 Fumarate + Protoporphyrinogen IX => Protoporphyrin + 3 Succinate  (cytosol)
   Genes: BE93_RS00920

18. cob(II)yrinic acid a,c-diamide reductase (CYRDAR), EC 1.16.8.1
   2 Cob(II)yrinate a,c diamide + NADH => 2 Cob(I)yrinate a,c diamide + H+ + NAD+  (cytosol)

19. cob(I)yrinic acid a,c-diamide adenosyltransferase (CYRDAAT), EC 2.5.1.17
   ATP + Cob(I)yrinate a,c diamide + H+ => Adenosyl cobyrinate diamide + triphosphate(5-)  (cytosol)
   Genes: 1005474.3.1315_31.peg or 1005474.3.2283_31.peg

20. L threonine kinase (LTHRK), EC 2.7.1.177
   ATP + L-threonine => ADP + H+ + L-Threonine O-3-phosphate  (cytosol)

21. alpha-ribazole 5-phosphate phosphatase (RZ5PP), EC 3.1.3.-
   N1-(5-Phospho-alpha-D-ribosyl)-5,6-dimethylbenzimidazole + H2O => phosphate + N1-(alpha-D-ribosyl)-5,6-dimethylbenzimidazole  (cytosol)
   Genes: BE93_RS19180